Folate metabolism in Porphyromonas gingivalis ATCC 33277
Subsystem of AGORA2 Porphyromonas gingivalis ATCC 33277, a genome-scale metabolic model of Porphyromonas gingivalis ATCC 33277, version 2.01. It holds 31 reactions and 32 genes.
Reactions are grouped by the subsystem they have in other AGORA2 strains.

1. 4-amino-4-deoxychorismate synthase, EC 2.6.1.85
   chorismate + L-glutamine => 4-amino-4-deoxychorismate + L-glutamate  (cytoplasm)
   Genes: 431947.7.1319_22.peg or 431947.7.734_21.peg

2. 4-aminobenzoate synthase, EC 4.1.3.38
   4-amino-4-deoxychorismate => 4-Aminobenzoate + H+ + Pyruvate  (cytoplasm)
   Genes: 431947.7.1320.peg

3. dihydropteroate synthase, EC 2.5.1.15
   2-Amino-4-hydroxy-6-hydroxymethyl-7,8-dihydropteridine + 4-Aminobenzoate => Dihydropteroate + H2O  (cytoplasm)
   Genes: CF001_RS12665 or folP or PGN_RS08890

4. dihydrofolate synthase, EC 6.3.2.12
   ATP + Dihydropteroate + L-glutamate => ADP + 7,8-Dihydrofolate + H+ + phosphate  (cytoplasm)
   Genes: 431947.7.1489_11_19.peg

5. dihydrofolate reductase, EC 1.5.1.3
   7,8-Dihydrofolate + NADP+ <=> Folate + NADPH  (cytoplasm)
   Genes: PGN_RS00590 or CF001_RS20645 or PGN_RS09780

6. Dihydrofolate Reductase, EC 1.5.1.3
   7,8-Dihydrofolate + H+ + NADPH <=> NADP+ + 5,6,7,8-Tetrahydrofolate  (cytoplasm)
   Genes: 431947.7.2026_12.peg

7. 5-Formyltetrahydrofolate:L-glutamate N-formiminotransferase
   5-formyltetrahydrofolate(2-) + L-glutamate <=> H+ + N-Formyl-L-glutamate + 5,6,7,8-Tetrahydrofolate  (cytoplasm)
   Genes: CF001_RS20175 or fmt

8. TetrahydrofolateL-glutamate gamma-ligase (ADP-forming), EC 6.3.2.17
   ATP + L-glutamate + 5,6,7,8-Tetrahydrofolate => ADP + H+ + phosphate + Tetrahydrofolyl-[Glu](2)  (cytoplasm)
   Genes: 431947.7.1489_11_19.peg

9. Formate-Tetrahydrofolate Ligase, EC 6.3.2.17
   ATP + Formate + 5,6,7,8-Tetrahydrofolate => 10-Formyltetrahydrofolate + ADP + phosphate  (cytoplasm)
   Genes: CF001_RS15735 or PGN_RS05320

10. Folylpolyglutamate Synthetase (10Fthf), EC 6.3.2.17
   10-Formyltetrahydrofolate + ATP + 4 L-glutamate => 10-formyltetrahydrofolate-[Glu](5) + ADP + 3 H2O + H+ + phosphate  (cytoplasm)
   Genes: CF001_RS17870 and CF001_RS17870

11. Methenyltetrahydrofolate Cyclohydrolase, EC 3.5.4.9
   H2O + 5,10-Methenyltetrahydrofolate <=> 10-Formyltetrahydrofolate + H+  (cytoplasm)
   Genes: PGN_RS05320 or CF001_RS15735 or ((CF001_RS16270 or PGN_RS07785) and CF001_RS16270)

12. Glutamate formiminotransferase (EC 2.1.2.5) @ Glutamate formyltransferase
   5-Formiminotetrahydrofolate + L-glutamate <=> N-Formimidoyl-L-glutamate + H+ + 5,6,7,8-Tetrahydrofolate  (cytoplasm)
   Genes: CF001_RS18510 or fmt or CF001_RS20175

13. Glycine Cleavage System, EC 2.1.2.10
   Glycine + NAD+ + 5,6,7,8-Tetrahydrofolate => CO2 + 5,10-Methylenetetrahydrofolate + NADH + Ammonium  (cytoplasm)
   Genes: purN or CF001_RS18885

14. methylenetetrahydrofolate reductase NADPH2, EC 1.5.1.20
   5-Methyltetrahydrofolate + NADP+ <=> 2 H+ + 5,10-Methylenetetrahydrofolate + NADPH  (cytoplasm)

15. Methylenetetrahydrofolate Dehydrogenase (NADP), EC 1.5.1.5
   5,10-Methylenetetrahydrofolate + NADP+ <=> 5,10-Methenyltetrahydrofolate + NADPH  (cytoplasm)
   Genes: (PGN_RS07785 or CF001_RS16270) and CF001_RS16270

16. aminomethyltransferase
   5-formyltetrahydrofolate(2-) + H+ <=> H2O + 5,10-Methenyltetrahydrofolate  (cytoplasm)
   Genes: purN or CF001_RS18885

17. Formiminotetrahydrofolate Cyclodeaminase (Ec 4.3.1.4), EC 3.2.1.18
   5-Formiminotetrahydrofolate + 2 H+ <=> 5,10-Methenyltetrahydrofolate + Ammonium  (cytoplasm)
   Genes: CF001_RS18530

18. rxn03005
   N2-Formyl-N1-(5-phospho-D-ribosyl)glycinamide + 2 H+ + 5,6,7,8-Tetrahydrofolate <=> N1-(5-Phospho-D-ribosyl)glycinamide + H2O + 5,10-Methenyltetrahydrofolate  (cytoplasm)
   Genes: purN or CF001_RS18885

19. Formate:dihydrofolate ligase (ADP-forming)
   ATP + 7,8-Dihydrofolate + Formate <=> 10-Formyldihydrofolate + ADP + phosphate  (cytoplasm)
   Genes: queC

20. dihydropteroate synthase, EC 2.5.1.15
   2-Amino-4-hydroxy-6-hydroxymethyl-7,8-dihydropteridine diphosphate + 4-Aminobenzoate => Dihydropteroate + Diphosphate  (cytoplasm)
   Genes: 431947.7.518.peg

21. alkaline phosphatase (Dihydroneopterin), EC 3.1.3.1
   7,8-dihydroneopterin 3-triphosphate(4-) + 3 H2O => Dihydroneopterin + 2 H+ + 3 phosphate  (cytoplasm)

22. dihydroneopterin aldolase, EC 4.1.2.25
   Dihydroneopterin => 2-Amino-4-hydroxy-6-hydroxymethyl-7,8-dihydropteridine + glycolaldehyde  (cytoplasm)
   Genes: 431947.7.137_7.peg

23. 2-amino-4-hydroxy-6-hydroxymethyldihydropteridine diphosphokinase, EC 2.7.6.3
   2-Amino-4-hydroxy-6-hydroxymethyl-7,8-dihydropteridine + ATP => 2-Amino-4-hydroxy-6-hydroxymethyl-7,8-dihydropteridine diphosphate + AMP + H+  (cytoplasm)
   Genes: 431947.7.1042.peg or 431947.7.560.peg

24. Meso-diaminopimelate D-dehydrogenase, EC 1.4.1.16
   meso-2,6-Diaminoheptanedioate + H2O + NADP+ <=> H+ + L-2-Amino-6-oxopimelate + NADPH + Ammonium  (cytoplasm)
   Genes: 431947.7.1263.peg or 431947.7.93.peg

25. Dihydroneopterin triphosphate pyrophosphatase, EC 3.6.1.-
   7,8-dihydroneopterin 3-triphosphate(4-) + H2O => Dihydroneopterin monophosphate + H+ + Diphosphate  (cytoplasm)

26. Dihydroneopterin monophosphate dephosphorylase, EC 3.6.1.-
   Dihydroneopterin monophosphate + H2O => Dihydroneopterin + phosphate  (cytoplasm)

27. 5-Formethyltetrahydrofolate Cyclo-Ligase, EC 6.3.3.2
   5-formyltetrahydrofolate(2-) + ATP => ADP + 5,10-Methenyltetrahydrofolate + phosphate  (cytoplasm)
   Genes: PGN_RS08480 or CF001_RS19275

28. GTP 7, 8-8, 9-Dihydrolase, EC 3.5.4.16
   GTP + H2O => Formamidopyrimidine nucleoside triphosphate  (cytoplasm)
   Genes: CF001_RS13390

29. Formamidopyrimidine Nucleoside Triphosphate 7, 8-8, 9-Dihydrolase, EC 3.5.4.16
   Formamidopyrimidine nucleoside triphosphate + H2O => 2,5-Diaminopyrimidine nucleoside triphosphate + Formate + H+  (cytoplasm)
   Genes: CF001_RS13390

30. GTP 7, 8-8, 9-Dihydrolase, EC 3.5.4.16
   2,5-Diaminopyrimidine nucleoside triphosphate => 2,5-Diamino-6-(5-triphosphoryl-3,4-trihydroxy-2-oxopentyl)- amino-4-oxopyrimidine  (cytoplasm)
   Genes: CF001_RS13390

31. 2-Amino-4-Hydroxy-6- (Erythro-1, 2, 3-Trihydroxypropyl) Dihydropteridine Triphosphate 7, 8-8, 9-Dihydrolase, EC 3.5.4.16
   7,8-dihydroneopterin 3-triphosphate(4-) + H2O => 2,5-Diamino-6-(5-triphosphoryl-3,4-trihydroxy-2-oxopentyl)- amino-4-oxopyrimidine  (cytoplasm)
   Genes: CF001_RS13390

Genes: CF001_RS20175, fmt, 431947.7.1320.peg, 431947.7.1319_22.peg, 431947.7.734_21.peg, 431947.7.1263.peg, 431947.7.93.peg, PGN_RS00590, CF001_RS20645, PGN_RS09780, 431947.7.2026_12.peg, 431947.7.1489_11_19.peg, 431947.7.137_7.peg, CF001_RS12665, folP, PGN_RS08890, queC, 431947.7.518.peg, purN, CF001_RS18885, CF001_RS18530, CF001_RS17870, PGN_RS08480, CF001_RS19275, CF001_RS15735, PGN_RS05320, CF001_RS18510, 431947.7.1042.peg, 431947.7.560.peg, CF001_RS16270, PGN_RS07785, CF001_RS13390